Pathway: Acarbose and validamycin biosynthesis - Escherichia coli O78:H11:K80 H10407 (ETEC)
KEGG pathway elh00525
Organism: Escherichia coli O78:H11:K80 H10407 (ETEC) (Prokaryotes > Bacteria > Enterobacteria > Escherichia)
Genes are placed on KEGG's reference pathway by orthology. The organism may not use every step.
Class: Metabolism > Biosynthesis of other secondary metabolites

Reactions:
D-Glucose 1-phosphate => dTDP-glucose. dTTP + D-Glucose 1-phosphate <=> Diphosphate + dTDP-glucose (R02328, EC 2.7.7.24). Catalysed by glucose-1-phosphate thymidylyltransferase: ETEC_4071.
dTDP-glucose => dTDP-4-oxo-6-deoxy-D-glucose. dTDP-glucose <=> dTDP-4-oxo-6-deoxy-D-glucose + H2O (R06513, EC 4.2.1.46). Catalysed by dTDP-glucose 4,6-dehydratase: ETEC_4070.
